A KEGG organism pathway
Organism: Corynebacterium glucuronolyticum (Prokaryotes > Bacteria > Actinomycetota > Corynebacterium) (part 4 of 5)
Projected from a reference pathway through KEGG orthologs, so not all of it need apply to this organism.

Further reactions:
Cobyrinate <=> Cob(II)yrinate a,c diamide. Cobyrinate + 2 L-Glutamine + 2 ATP + 2 H2O <=> Cob(II)yrinate a,c diamide + 2 L-Glutamate + 2 ADP + 2 Orthophosphate (R05815, EC 6.3.5.11). Catalysed by cobyrinic acid a,c-diamide synthase: I6J20_02295.
Dolichyl phosphate D-mannose + [Protein]-L-serine <=> (Man)1 (Ser/Thr)1. Dolichyl phosphate D-mannose + [Protein]-L-serine <=> Dolichyl phosphate + G13027 (R07620, EC 2.4.1.109). Catalysed by dolichyl-phosphate-mannose-protein mannosyltransferase: I6J20_05800.
5-Aminopentanoate <=> 5-Oxopentanoate. 5-Aminopentanoate + 2-Oxoglutarate <=> 5-Oxopentanoate + L-Glutamate (R02274, EC 2.6.1.48). Catalysed by 4-aminobutyrate aminotransferase / (S)-3-amino-2-methylpropionate transaminase / 5-aminovalerate transaminase: gabT.
5-Oxopentanoate <=> Glutarate. 5-Oxopentanoate + NAD+ + H2O <=> Glutarate + NADH + H+ (R02401, EC 1.2.1.20). Catalysed by succinate-semialdehyde dehydrogenase / glutarate-semialdehyde dehydrogenase: I6J20_05975, I6J20_09440, I6J20_11635, I6J20_11660.
D-Glycerate <=> 2-Phospho-D-glycerate. D-Glycerate + ATP <=> 2-Phospho-D-glycerate + ADP (R08572, EC 2.7.1.165). Catalysed by glycerate 2-kinase: I6J20_02035.
2-Phosphoglycolate <=> Glycolate. 2-Phosphoglycolate + H2O <=> Glycolate + Orthophosphate (R01334, EC 3.1.3.18). Catalysed by phosphoglycolate phosphatase: I6J20_01330, I6J20_09525.
Thiamin monophosphate <=> Thiamin diphosphate. ATP + Thiamin monophosphate <=> ADP + Thiamin diphosphate (R00617, EC 2.7.4.16). Catalysed by thiamine-monophosphate kinase: I6J20_04375.
2-Methoxy-6-all-trans-polyprenyl-1,4-benzoquinol <=> 5-Methoxy-2-methyl-3-(all-trans-polyprenyl)benzene-1,4-diol. S-Adenosyl-L-methionine + 2-Methoxy-6-all-trans-polyprenyl-1,4-benzoquinol <=> S-Adenosyl-L-homocysteine + 5-Methoxy-2-methyl-3-(all-trans-polyprenyl)benzene-1,4-diol (R09737, EC 2.1.1.201). Catalysed by demethylmenaquinone methyltransferase / 2-methoxy-6-polyprenyl-1,4-benzoquinol methylase: I6J20_07655.
UDP-glucose <=> UDP-glucuronate. UDP-glucose + H2O + 2 NAD+ <=> UDP-glucuronate + 2 NADH + 2 H+ (R00286, EC 1.1.1.22). Catalysed by UDPglucose 6-dehydrogenase: I6J20_11245.
beta-D-Glucuronoside <=> D-Glucuronate. H2O + beta-D-Glucuronoside <=> D-Glucuronate + Alcohol (R01478, EC 3.2.1.31). Catalysed by beta-glucuronidase: uidA (I6J20_00320).
D-Xylulose <=> D-Xylulose 5-phosphate. ATP + D-Xylulose <=> ADP + D-Xylulose 5-phosphate (R01639, EC 2.7.1.17). Catalysed by xylulokinase: I6J20_04490, xylB (I6J20_09375), I6J20_09420.
(GlcA)2 (GlcNAc)1 (S)1 <=> (GlcA)1 (GlcNAc)1 (S)1. G13040 + H2O <=> G09660 + D-Glucuronate (R07818, EC 3.2.1.31). Catalysed by beta-glucuronidase: uidA.
(Z)-But-2-ene-1,2,3-tricarboxylate <=> (2S,3R)-3-Hydroxybutane-1,2,3-tricarboxylate. (2S,3R)-3-Hydroxybutane-1,2,3-tricarboxylate <=> (Z)-But-2-ene-1,2,3-tricarboxylate + H2O (R04425, EC 4.2.1.99). Catalysed by aconitate hydratase A / 2-methylisocitrate dehydratase: can.
L-Leucine <=> 4-Methyl-2-oxopentanoate. L-Leucine + 2-Oxoglutarate <=> 4-Methyl-2-oxopentanoate + L-Glutamate (R01090, EC 2.6.1.42). Catalysed by branched-chain amino acid aminotransferase: I6J20_01575.
Pyruvate <=> L-Alanine. L-Alanine + 2-Oxoglutarate <=> Pyruvate + L-Glutamate (R00258, EC 2.6.1.2). Catalysed by alanine-synthesizing transaminase: I6J20_11270.
Anthraniloyl-CoA <=> 2-Methylquinolin-4-ol. Anthraniloyl-CoA + 2 Malonyl-CoA <=> 2-Methylquinolin-4-ol + 3 CO2 + 3 CoA (R12049, EC 2.3.1.-). Catalysed by acyl carrier protein: I6J20_01285.
Indoleglycerol phosphate <=> Indole. Indoleglycerol phosphate <=> Indole + D-Glyceraldehyde 3-phosphate (R02340, EC 4.2.1.20). Catalysed by tryptophan synthase alpha chain: trpA; tryptophan synthase beta chain: trpB.
5,10-Methylenetetrahydrofolate <=> 5-Methyltetrahydrofolate. 5-Methyltetrahydrofolate + NAD+ <=> 5,10-Methylenetetrahydrofolate + NADH + H+ (R07168, EC 1.5.1.54). Catalysed by methylenetetrahydrofolate reductase (NADH): metF (I6J20_06910).
2-Oxo-3-hydroxy-4-phosphobutanoate <=> O-Phospho-4-hydroxy-L-threonine. O-Phospho-4-hydroxy-L-threonine + 2-Oxoglutarate <=> 2-Oxo-3-hydroxy-4-phosphobutanoate + L-Glutamate (R05085, EC 2.6.1.52). Catalysed by phosphoserine aminotransferase: serC.
Thiamin monophosphate <=> Thiamine. Thiamin monophosphate + H2O <=> Thiamine + Orthophosphate (R02135, EC 3.1.3.1, 3.1.3.100). Catalysed by alkaline phosphatase: phoA; ribosome biogenesis GTPase / thiamine phosphate phosphatase: rsgA (I6J20_06580).
L-Threonine <=> 2-Oxobutanoate. L-Threonine <=> 2-Oxobutanoate + Ammonia (R00996, EC 4.3.1.19). Catalysed by threonine dehydratase: ilvA (I6J20_01885).
Pimelate <=> Pimeloyl-CoA. ATP + Pimelate + CoA <=> AMP + Diphosphate + Pimeloyl-CoA (R03209, EC 6.2.1.14). Catalysed by 6-carboxyhexanoate--CoA ligase: I6J20_04705.
Ammonia <=> L-Glutamine. ATP + L-Glutamate + Ammonia <=> ADP + Orthophosphate + L-Glutamine (R00253, EC 6.3.1.2). Catalysed by glutamine synthetase: I6J20_01410, glnA (I6J20_01510).
(2R)-3-Sulfolactate <=> 3-Sulfopyruvate. (2R)-3-Sulfolactate + NAD+ <=> 3-Sulfopyruvate + NADH + H+ (R07136, EC 1.1.1.37). Catalysed by malate dehydrogenase: I6J20_00795.
Octaketide bicyclic intermediate <=> (S)-Chiral alcohol. Octaketide bicyclic intermediate + NADPH + H+ <=> (S)-Chiral alcohol + NADP+ (R09306, EC 1.1.1.-). Catalysed by ketoreductase RED1: I6J20_06205.
(S)-Chiral alcohol <=> (S)-Hemiketal (R09307). Catalysed by ketoreductase RED1: I6J20_06205.
(S)-Hemiketal <=> (S)-DNPA. (S)-Hemiketal <=> (S)-DNPA + H2O (R09308, EC 4.2.1.-). Catalysed by ketoreductase RED1: I6J20_06205.
2-Hydroxy-5-carboxymethylmuconate semialdehyde <=> 5-Carboxymethyl-2-hydroxymuconate. 2-Hydroxy-5-carboxymethylmuconate semialdehyde + NAD+ + H2O <=> 5-Carboxymethyl-2-hydroxymuconate + NADH + H+ (R04418, EC 1.2.1.60). Catalysed by 5-carboxymethyl-2-hydroxymuconic-semialdehyde dehydrogenase: hpaE (I6J20_09460).
D-Galacturonate <=> D-Tagaturonate (R01983, EC 5.3.1.12). Catalysed by glucuronate isomerase: uxaC.
L-Serine <=> Pyruvate. L-Serine <=> Pyruvate + Ammonia (R00220, EC 4.3.1.17, 4.3.1.19). Catalysed by L-serine dehydratase: I6J20_03070; threonine dehydratase: ilvA.
8-Amino-7-(carboxyamino)nonanoate <=> Dethiobiotin. 8-Amino-7-(carboxyamino)nonanoate + ATP <=> Dethiobiotin + ADP + Orthophosphate (R12934, EC 6.3.3.3). Catalysed by dethiobiotin synthetase: bioD.
L-Glutamate + L-Cysteine <=> gamma-L-Glutamyl-L-cysteine. ATP + L-Glutamate + L-Cysteine <=> ADP + Orthophosphate + gamma-L-Glutamyl-L-cysteine (R00894, EC 6.3.2.2). Catalysed by glutamate---cysteine ligase / carboxylate-amine ligase: I6J20_11695.
S-Adenosyl-L-methionine <=> S-Adenosyl-L-homocysteine. S-Adenosyl-L-methionine + DNA cytosine <=> S-Adenosyl-L-homocysteine + 5-Methylcytosine in DNA (R04858, EC 2.1.1.37). Catalysed by DNA (cytosine-5)-methyltransferase 1: dcm (I6J20_06345).
1D-myo-Inositol 3-phosphate <=> myo-Inositol. 1D-myo-Inositol 3-phosphate + H2O <=> myo-Inositol + Orthophosphate (R01187, EC 3.1.3.25). Catalysed by myo-inositol-1(or 4)-monophosphatase: I6J20_01990, I6J20_02820.
2-Oxo-2,3-dihydrofuran-5-acetate <=> 3-Oxoadipate. 2-Oxo-2,3-dihydrofuran-5-acetate + H2O <=> 3-Oxoadipate (R02991, EC 3.1.1.24). Catalysed by 3-oxoadipate enol-lactonase: I6J20_00780.
1-Acyl-sn-glycerol 3-phosphate <=> Phosphatidate. Phosphatidate + CoA <=> 1-Acyl-sn-glycerol 3-phosphate + Acyl-CoA (R02241, EC 2.3.1.51). Catalysed by 1-acyl-sn-glycerol-3-phosphate acyltransferase: I6J20_01665.
1,2-Diacyl-sn-glycerol <=> Triacylglycerol. Triacylglycerol + CoA <=> 1,2-Diacyl-sn-glycerol + Acyl-CoA (R02251, EC 2.3.1.20). Catalysed by diacylglycerol O-acyltransferase / trehalose O-mycolyltransferase / mycolyltransferase Ag85: I6J20_10900.
(S)-1-Pyrroline-5-carboxylate <=> L-Proline. L-Proline + NAD+ <=> (S)-1-Pyrroline-5-carboxylate + NADH + H+ (R01248, EC 1.5.1.2). Catalysed by pyrroline-5-carboxylate reductase: proC.
5-(2-Hydroxyethyl)-4-methylthiazole <=> 4-Methyl-5-(2-phosphooxyethyl)thiazole. ATP + 5-(2-Hydroxyethyl)-4-methylthiazole <=> ADP + 4-Methyl-5-(2-phosphooxyethyl)thiazole (R04448, EC 2.7.1.50). Catalysed by hydroxyethylthiazole kinase: thiM (I6J20_08655), thiM (I6J20_08670).
delta-Carotene <=> alpha-Carotene (R06962, EC 5.5.1.19). Catalysed by lycopene beta-cyclase: I6J20_03475.
Phosphatidate <=> CDP-diacylglycerol. CTP + Phosphatidate <=> Diphosphate + CDP-diacylglycerol (R01799, EC 2.7.7.41). Catalysed by phosphatidate cytidylyltransferase: I6J20_02200.
Fe-coproporphyrin III <=> Heme. Fe-coproporphyrin III + 2 S-Adenosyl-L-methionine <=> Heme + 2 CO2 + 2 5'-Deoxyadenosine + 2 L-Methionine (R12002, EC 1.3.98.6). Catalysed by AdoMet-dependent heme synthase: I6J20_00735.
L-Arogenate <=> L-Phenylalanine. L-Arogenate <=> L-Phenylalanine + H2O + CO2 (R00691, EC 4.2.1.51). Catalysed by prephenate dehydratase: pheA.
UDP-glucose <=> UDP-6-sulfoquinovose. UDP-glucose + Sulfite <=> UDP-6-sulfoquinovose + H2O (R05775, EC 3.13.1.1). Catalysed by UDP-sulfoquinovose synthase: I6J20_03970.
Starch <=> D-Glucose 1-phosphate. Starch + Orthophosphate <=> Amylose + D-Glucose 1-phosphate (R02111, EC 2.4.1.1). Catalysed by 4-alpha-glucanotransferase: malQ (I6J20_01125).
D-Glucose 1-phosphate <=> D-Glucose 6-phosphate (R08639, EC 5.4.2.2). Catalysed by phosphoglucomutase: I6J20_00105.
UDP-N-acetyl-alpha-D-glucosamine <=> UDP-N-acetyl-D-mannosamine (R00420, EC 5.1.3.14). Catalysed by UDP-N-acetylglucosamine 2-epimerase (non-hydrolysing): wecB (I6J20_08945).
UDP-alpha-D-galactose <=> UDP-alpha-D-galactofuranose (R00505, EC 5.4.99.9). Catalysed by UDP-galactopyranose mutase: glf (I6J20_10850).
Hexadecanoic acid <=> Palmitoyl-CoA. ATP + Hexadecanoic acid + CoA <=> AMP + Palmitoyl-CoA + Diphosphate (R01280, EC 6.2.1.3). Catalysed by long-chain-fatty-acid---CoA ligase: I6J20_01130, I6J20_07900.
Ubiquinone + NADH + H+ => Ubiquinol + NAD+. Ubiquinone + NADH + H+ + 4 H+ <=> Ubiquinol + NAD+ + 4 H+ (R11945, EC 7.1.1.2). Catalysed by NADH-quinone oxidoreductase subunit A: ndhC (I6J20_02620); NADH-quinone oxidoreductase subunit B: I6J20_02615; NADH-quinone oxidoreductase subunit C: I6J20_02610; NADH-quinone oxidoreductase subunit D: I6J20_02605; NADH-quinone oxidoreductase subunit E: I6J20_02600; NADH-quinone oxidoreductase subunit F: nuoF (I6J20_02595); NADH-quinone oxidoreductase subunit G: nuoG (I6J20_02590); NADH-quinone oxidoreductase subunit H: nuoH (I6J20_02585); NADH-quinone oxidoreductase subunit I: nuoI (I6J20_02580); NADH-quinone oxidoreductase subunit J: I6J20_02575; NADH-quinone oxidoreductase subunit K: nuoK (I6J20_02570); NADH-quinone oxidoreductase subunit L: nuoL (I6J20_02565); NADH-quinone oxidoreductase subunit M: I6J20_02560; NADH-quinone oxidoreductase subunit N: nuoN (I6J20_02555).
D-Ribose 5-phosphate <=> 5-Phospho-alpha-D-ribose 1-diphosphate. ATP + D-Ribose 5-phosphate <=> AMP + 5-Phospho-alpha-D-ribose 1-diphosphate (R01049, EC 2.7.6.1). Catalysed by ribose-phosphate pyrophosphokinase: I6J20_05705.
D-Ribose 5-phosphate + D-Glyceraldehyde 3-phosphate + L-Glutamine <=> Pyridoxal phosphate. D-Ribose 5-phosphate + D-Glyceraldehyde 3-phosphate + L-Glutamine <=> Pyridoxal phosphate + L-Glutamate + 3 H2O + Orthophosphate (R10089, EC 4.3.3.6). Catalysed by pyridoxal 5'-phosphate synthase pdxS subunit: pdxS (I6J20_02975); pyridoxal 5'-phosphate synthase pdxT subunit: pdxT (I6J20_02990).
2-Oxoadipate <=> Glutaryl-CoA. 2-Oxoadipate + CoA + NAD+ <=> Glutaryl-CoA + CO2 + NADH + H+ (R01933, EC 1.2.1.-). Catalysed by dihydrolipoyl dehydrogenase: lpdA.
Malonyl-[acyl-carrier protein] + Hexadecanoyl-[acp] <=> 3-Oxostearoyl-[acp]. Hexadecanoyl-[acp] + Malonyl-[acyl-carrier protein] <=> 3-Oxostearoyl-[acp] + Acyl-carrier protein + CO2 (R07762, EC 2.3.1.-). Catalysed by fatty acid synthase, bacteria type: I6J20_04790.
3-Oxostearoyl-[acp] <=> (3R)-3-Hydroxyoctadecanoyl-[acyl-carrier protein]. 3-Oxostearoyl-[acp] + NADPH + H+ <=> (3R)-3-Hydroxyoctadecanoyl-[acyl-carrier protein] + NADP+ (R07763, EC 2.3.1.-). Catalysed by fatty acid synthase, bacteria type: I6J20_04790.
(3R)-3-Hydroxyoctadecanoyl-[acyl-carrier protein] <=> (2E)-Octadecenoyl-[acp]. (3R)-3-Hydroxyoctadecanoyl-[acyl-carrier protein] <=> (2E)-Octadecenoyl-[acp] + H2O (R07764, EC 2.3.1.-). Catalysed by fatty acid synthase, bacteria type: I6J20_04790.
(2E)-Octadecenoyl-[acp] <=> Octadecanoyl-[acyl-carrier protein]. (2E)-Octadecenoyl-[acp] + NADH + H+ <=> Octadecanoyl-[acyl-carrier protein] + NAD+ (R07765, EC 2.3.1.-). Catalysed by fatty acid synthase, bacteria type: I6J20_04790.
Octanoic acid <=> [Lipoyl-carrier protein E2]-N6-octanoyl-L-lysine. ATP + Octanoic acid + Lipoyl-carrier protein E2 <=> [Lipoyl-carrier protein E2]-N6-octanoyl-L-lysine + AMP + Diphosphate (R12429, EC 6.3.1.20). Catalysed by lipoate---protein ligase: I6J20_10480.
CoA <=> Acyl-carrier protein. CoA + Apo-[acyl-carrier protein] <=> Adenosine 3',5'-bisphosphate + Acyl-carrier protein (R01625, EC 2.7.8.7). Catalysed by holo-[acyl-carrier protein] synthase: I6J20_04785.
Hexadecanoyl-[acp] <=> Palmitoyl-CoA. Hexadecanoyl-[acp] + CoA <=> Palmitoyl-CoA + Acyl-carrier protein (R10700, EC 2.3.1.-). Catalysed by fatty acid synthase, bacteria type: I6J20_04790.
Acetyl-CoA <=> Malonyl-CoA. Malonyl-CoA + Pyruvate <=> Acetyl-CoA + Oxaloacetate (R00353, EC 2.1.3.1). Catalysed by methylmalonyl-CoA carboxyltransferase 5S subunit: I6J20_06315; methylmalonyl-CoA carboxyltransferase 12S subunit: I6J20_06305, I6J20_06310; methylmalonyl-CoA carboxyltransferase 1.3S subunit: I6J20_06300.
3-Oxopropanoate <=> beta-Alanine. beta-Alanine + 2-Oxoglutarate <=> 3-Oxopropanoate + L-Glutamate (R00908, EC 2.6.1.19). Catalysed by 4-aminobutyrate aminotransferase / (S)-3-amino-2-methylpropionate transaminase / 5-aminovalerate transaminase: gabT.
Propanoyl-CoA <=> Propanoyl phosphate. Propanoyl-CoA + Orthophosphate <=> Propanoyl phosphate + CoA (R00921, EC 2.3.1.8). Catalysed by phosphate acetyltransferase: pta.
Propanoyl-CoA <=> (S)-Methylmalonyl-CoA. (S)-Methylmalonyl-CoA + Pyruvate <=> Propanoyl-CoA + Oxaloacetate (R00930, EC 2.1.3.1). Catalysed by methylmalonyl-CoA carboxyltransferase 5S subunit: I6J20_06315.
Fumarate <=> L-Aspartate. L-Aspartate <=> Fumarate + Ammonia (R00490, EC 4.3.1.1). Catalysed by aspartate ammonia-lyase: aspA (I6J20_03665).
L-Glutamate <=> L-Glutamine. L-Glutamine + H2O <=> L-Glutamate + Ammonia (R00256, EC 3.5.1.2, 6.3.5.5). Catalysed by glutaminase: I6J20_01245; carbamoyl-phosphate synthase large subunit: carB; carbamoyl-phosphate synthase small subunit: carA.
L-Glutamate <=> D-Glutamate (R00260, EC 5.1.1.3). Catalysed by glutamate racemase: I6J20_00245.
Pyridoxine <=> Pyridoxine phosphate. ATP + Pyridoxine <=> ADP + Pyridoxine phosphate (R01909, EC 2.7.1.35). Catalysed by pyridoxine kinase: thiD (I6J20_09250).
Acetyl phosphate <=> Acetate. Acetyl phosphate + H2O <=> Acetate + Orthophosphate (R00317, EC 3.6.1.7). Catalysed by acylphosphatase: I6J20_02070.
Pyruvate <=> Acetyl-CoA. Pyruvate + CoA + NAD+ <=> Acetyl-CoA + CO2 + NADH + H+ (R00209, EC 1.2.1.104). Catalysed by pyruvate dehydrogenase E1 component: aceE (I6J20_01295); dihydrolipoyl dehydrogenase: lpdA; pyruvate dehydrogenase E2 component (dihydrolipoyllysine-residue acetyltransferase): sucB (I6J20_01560).
Pyruvate <=> Acetyl-CoA. Acetyl-CoA + Formate <=> CoA + Pyruvate (R00212, EC 2.3.1.54). Catalysed by formate C-acetyltransferase: pflB (I6J20_03865).
Pyruvate <=> (R)-Lactate. (R)-Lactate + Acceptor <=> Pyruvate + Reduced acceptor (R00297, EC 1.1.99.6). Catalysed by D-lactate dehydrogenase: I6J20_09750.
Pyruvate <=> (S)-Lactate. (S)-Lactate + NAD+ <=> Pyruvate + NADH + H+ (R00703, EC 1.1.1.27). Catalysed by L-lactate dehydrogenase: I6J20_07905, I6J20_11890.
Pyruvate <=> L-Cysteine. L-Cysteine + H2O <=> Hydrogen sulfide + Pyruvate + Ammonia (R00782, EC 4.4.1.13). Catalysed by cysteine-S-conjugate beta-lyase: I6J20_01065.
L-Cystine <=> Thiocysteine. L-Cystine + H2O <=> Pyruvate + Ammonia + Thiocysteine (R02408, EC 4.4.1.13). Catalysed by cysteine-S-conjugate beta-lyase: I6J20_01065.
D-Alanine <=> D-Alanyl-D-alanine. ATP + 2 D-Alanine <=> ADP + Orthophosphate + D-Alanyl-D-alanine (R01150, EC 6.3.2.4). Catalysed by D-alanine-D-alanine ligase: I6J20_04385.
Pyruvate <=> Mercaptopyruvate. Mercaptopyruvate + Thioredoxin <=> Hydrogen sulfide + Pyruvate + Thioredoxin disulfide (R03105, EC 2.8.1.2). Catalysed by thiosulfate/3-mercaptopyruvate sulfurtransferase: I6J20_06800, I6J20_11470.
Pyruvate <=> Acetate. Pyruvate + Ubiquinone + H2O <=> Acetate + Ubiquinol + CO2 (R03145, EC 1.2.5.1). Catalysed by pyruvate dehydrogenase (quinone): I6J20_12200.
L-Cysteine + [Enzyme]-cysteine <=> [Enzyme]-S-sulfanylcysteine. [Enzyme]-cysteine + L-Cysteine <=> [Enzyme]-S-sulfanylcysteine + L-Alanine (R07460, EC 2.8.1.7). Catalysed by cysteine desulfurase: I6J20_04765.
Phosphoenolpyruvate <=> Pyruvate. Nucleoside triphosphate + Pyruvate <=> NDP + Phosphoenolpyruvate (R02320, EC 2.7.1.40). Catalysed by pyruvate kinase: pyk, I6J20_10495.
2-Oxoglutarate <=> Succinyl-CoA. 2-Oxoglutarate + CoA + NAD+ <=> Succinyl-CoA + CO2 + NADH + H+ (R08549, EC 1.2.1.105). Catalysed by dihydrolipoyl dehydrogenase: lpdA; multifunctional 2-oxoglutarate metabolism enzyme: I6J20_05250.
D-Glutamate <=> D-Glutamine. D-Glutamine + H2O <=> D-Glutamate + Ammonia (R01579, EC 3.5.1.2). Catalysed by glutaminase: I6J20_01245.
Succinate semialdehyde <=> 2,4-Dihydroxyhept-2-enedioate. Succinate semialdehyde + Pyruvate <=> 2,4-Dihydroxyhept-2-enedioate (R01647, EC 4.1.2.52). Catalysed by 4-hydroxy-2-oxoheptanedioate aldolase: I6J20_09445.
(S)-3-Hydroxyisobutyrate <=> (S)-Methylmalonate semialdehyde. (S)-3-Hydroxyisobutyrate + NAD+ <=> (S)-Methylmalonate semialdehyde + NADH + H+ (R05066, EC 1.1.1.31). Catalysed by 3-hydroxyisobutyrate dehydrogenase: I6J20_09290.
(S)-Methylmalonate semialdehyde <=> L-3-Aminoisobutanoate. L-3-Aminoisobutanoate + 2-Oxoglutarate <=> (S)-Methylmalonate semialdehyde + L-Glutamate (R04188, EC 2.6.1.22). Catalysed by 4-aminobutyrate aminotransferase / (S)-3-amino-2-methylpropionate transaminase / 5-aminovalerate transaminase: gabT.
3-Fumarylpyruvate <=> Fumarate + Pyruvate. 3-Fumarylpyruvate + H2O <=> Fumarate + Pyruvate (R01085, EC 3.7.1.5). Catalysed by acylpyruvate hydrolase: I6J20_03325.
Mandelonitrile <=> Prunasin. Prunasin + H2O <=> Mandelonitrile + D-Glucose (R02558, EC 3.2.1.21). Catalysed by beta-glucosidase: I6J20_08030, I6J20_10790.
Prunasin <=> Amygdalin. Prunasin + D-Glucose <=> Amygdalin + H2O (R02985, EC 3.2.1.21). Catalysed by beta-glucosidase: I6J20_08030, I6J20_10790.
Quercetin <=> Isoquercitrin. Isoquercitrin + H2O <=> Quercetin + beta-D-Glucose (R13065, EC 3.2.1.21). Catalysed by beta-glucosidase: I6J20_08030, I6J20_10790.
D-Fructose 6-phosphate <=> D-Fructose 1,6-bisphosphate. Diphosphate + D-Fructose 6-phosphate <=> Orthophosphate + D-Fructose 1,6-bisphosphate (R00764, EC 2.7.1.90). Catalysed by ATP-dependent phosphofructokinase / diphosphate-dependent phosphofructokinase: I6J20_04715.
GTP <=> Guanosine 3'-diphosphate 5'-triphosphate. ATP + GTP <=> AMP + Guanosine 3'-diphosphate 5'-triphosphate (R00429, EC 2.7.6.5). Catalysed by GTP diphosphokinase / guanosine-3',5'-bis(diphosphate) 3'-diphosphatase: I6J20_03040.
Guanosine 3'-diphosphate 5'-triphosphate <=> Guanosine 3',5'-bis(diphosphate). Guanosine 3'-diphosphate 5'-triphosphate + H2O <=> Guanosine 3',5'-bis(diphosphate) + Orthophosphate (R03409, EC 3.6.1.11, 3.6.1.40). Catalysed by exopolyphosphatase / guanosine-5'-triphosphate,3'-diphosphate pyrophosphatase: I6J20_05645, I6J20_07870.
Guanosine 3',5'-bis(diphosphate) <=> GDP. Guanosine 3',5'-bis(diphosphate) + H2O <=> GDP + Diphosphate (R00336, EC 3.1.7.2). Catalysed by GTP diphosphokinase / guanosine-3',5'-bis(diphosphate) 3'-diphosphatase: I6J20_03040.
GDP <=> GTP. GTP + Pyruvate <=> GDP + Phosphoenolpyruvate (R00430, EC 2.7.1.40). Catalysed by pyruvate kinase: pyk, I6J20_10495.
GTP <=> 3',5'-Cyclic GMP. GTP <=> 3',5'-Cyclic GMP + Diphosphate (R00434, EC 4.6.1.1). Catalysed by adenylate cyclase: I6J20_08080.
Guanosine <=> Guanine. Guanosine + H2O <=> Guanine + D-Ribose (R01677, EC 3.2.2.1). Catalysed by purine nucleosidase: I6J20_11870.
Guanine <=> GMP. GMP + Diphosphate <=> Guanine + 5-Phospho-alpha-D-ribose 1-diphosphate (R01229, EC 2.4.2.8). Catalysed by hypoxanthine phosphoribosyltransferase: hpt (I6J20_11790).
Xanthosine <=> Xanthine. Xanthosine + H2O <=> Xanthine + D-Ribose (R02143, EC 3.2.2.1). Catalysed by purine nucleosidase: I6J20_11870.
Xanthine <=> Xanthosine 5'-phosphate. Xanthosine 5'-phosphate + Diphosphate <=> Xanthine + 5-Phospho-alpha-D-ribose 1-diphosphate (R02142, EC 2.4.2.8). Catalysed by hypoxanthine phosphoribosyltransferase: hpt.
Xanthosine 5'-phosphate <=> Xanthosine. Xanthosine 5'-phosphate + H2O <=> Xanthosine + Orthophosphate (R02719, EC 3.1.3.5). Catalysed by 5'-nucleotidase: I6J20_06795.
Xanthosine <=> Xanthine. Xanthosine + Orthophosphate <=> Xanthine + alpha-D-Ribose 1-phosphate (R02297, EC 2.4.2.1). Catalysed by purine-nucleoside phosphorylase: deoD.
dGTP <=> dGMP. dGTP + H2O <=> dGMP + Diphosphate (R01855, EC 3.6.1.-). Catalysed by XTP/dITP diphosphohydrolase: rdgB (I6J20_00260).
dGTP <=> Deoxyguanosine. dGTP + H2O <=> Deoxyguanosine + Triphosphate (R01856, EC 3.1.5.1). Catalysed by dGTPase: I6J20_01230.
Deoxyguanosine <=> dGMP. dGMP + H2O <=> Deoxyguanosine + Orthophosphate (R01968, EC 3.1.3.5). Catalysed by 5'-nucleotidase: I6J20_06795.
Deoxyguanosine <=> Guanine. Deoxyguanosine + Orthophosphate <=> Guanine + 2-Deoxy-D-ribose 1-phosphate (R01969, EC 2.4.2.1). Catalysed by purine-nucleoside phosphorylase: deoD.
GTP <=> dGTP. GTP + Formate <=> dGTP + CO2 + H2O (R11633, EC 1.1.98.6). Catalysed by ribonucleoside-triphosphate reductase (formate): I6J20_01425.
Dihydrofolate <=> Folate. Dihydrofolate + NAD+ <=> Folate + NADH + H+ (R02235, EC 1.5.1.3). Catalysed by dihydrofolate reductase: I6J20_06015.
Folate <=> Tetrahydrofolate. Tetrahydrofolate + 2 NAD+ <=> Folate + 2 NADH + 2 H+ (R00937, EC 1.5.1.3). Catalysed by dihydrofolate reductase: I6J20_06015.
Tetrahydrofolate <=> 10-Formyltetrahydrofolate. L-Methionyl-tRNA + 10-Formyltetrahydrofolate <=> Tetrahydrofolate + N-Formylmethionyl-tRNA (R03940, EC 2.1.2.9). Catalysed by methionyl-tRNA formyltransferase: I6J20_03250.
Tetrahydrofolate <=> 5,10-Methenyltetrahydrofolate. 5'-Phosphoribosylglycinamide + 5,10-Methenyltetrahydrofolate + H2O <=> 5'-Phosphoribosyl-N-formylglycinamide + Tetrahydrofolate (R04326, EC 2.1.2.2). Catalysed by phosphoribosylglycinamide formyltransferase 1: I6J20_05925.
Folate <=> Tetrahydrofolate. Tetrahydrofolate + 2 NADP+ <=> Folate + 2 NADPH + 2 H+ (R00940, EC 1.5.1.3). Catalysed by dihydrofolate reductase: I6J20_06015.
Dihydrofolate <=> Folate. Dihydrofolate + NADP+ <=> Folate + NADPH + H+ (R02236, EC 1.5.1.3). Catalysed by dihydrofolate reductase: I6J20_06015.
L-Methionine <=> Methanethiol. O-Acetyl-L-homoserine + Methanethiol <=> L-Methionine + Acetate (R00651, EC 2.5.1.49). Catalysed by O-acetylhomoserine (thiol)-lyase: I6J20_06900.
Thiosulfate <=> Sulfite. Thiosulfate + Cyanide ion <=> Sulfite + Thiocyanate (R01931, EC 2.8.1.1). Catalysed by thiosulfate/3-mercaptopyruvate sulfurtransferase: I6J20_06800, I6J20_11470.
Adenylyl sulfate <=> P1,P4-Bis(5'-adenosyl)tetraphosphate. Adenylyl sulfate + ATP <=> Sulfate + P1,P4-Bis(5'-adenosyl)tetraphosphate (R01618, EC 2.7.7.53). Catalysed by ATP adenylyltransferase: I6J20_02950.
AMP <=> Adenine. AMP + H2O <=> Adenine + D-Ribose 5-phosphate (R00182, EC 3.2.2.4). Catalysed by AMP nucleosidase: amn (I6J20_08920).
Adenosine <=> Adenine. Adenosine + H2O <=> Adenine + D-Ribose (R01245, EC 3.2.2.1). Catalysed by purine nucleosidase: I6J20_11870.
Adenosine <=> Adenine. Adenosine + Orthophosphate <=> Adenine + alpha-D-Ribose 1-phosphate (R01561, EC 2.4.2.1). Catalysed by purine-nucleoside phosphorylase: deoD; purine-nucleoside/S-methyl-5'-thioadenosine phosphorylase / adenosine deaminase: pgeF.
AMP <=> Adenine. AMP + Diphosphate <=> Adenine + 5-Phospho-alpha-D-ribose 1-diphosphate (R00190, EC 2.4.2.7). Catalysed by adenine phosphoribosyltransferase: I6J20_03035.
P1,P4-Bis(5'-adenosyl)tetraphosphate <=> ADP. ADP + ATP <=> Orthophosphate + P1,P4-Bis(5'-adenosyl)tetraphosphate (R00126, EC 2.7.7.53). Catalysed by ATP adenylyltransferase: I6J20_02950.
ATP <=> 3',5'-Cyclic AMP. ATP <=> 3',5'-Cyclic AMP + Diphosphate (R00089, EC 4.6.1.1). Catalysed by adenylate cyclase: I6J20_08080.
dATP <=> dADP. dATP + Pyruvate <=> dADP + Phosphoenolpyruvate (R01138, EC 2.7.1.40). Catalysed by pyruvate kinase: pyk, I6J20_10495.
dADP <=> dAMP. ATP + dAMP <=> ADP + dADP (R01547, EC 2.7.4.3). Catalysed by adenylate kinase: I6J20_07295.
dAMP <=> Deoxyadenosine. dAMP + H2O <=> Deoxyadenosine + Orthophosphate (R02088, EC 3.1.3.5). Catalysed by 5'-nucleotidase: I6J20_06795.
Deoxyadenosine <=> Adenine. Deoxyadenosine + Orthophosphate <=> Adenine + 2-Deoxy-D-ribose 1-phosphate (R02557, EC 2.4.2.1). Catalysed by purine-nucleoside phosphorylase: deoD.
ATP <=> dATP. ATP + Formate <=> dATP + CO2 + H2O (R11634, EC 1.1.98.6). Catalysed by ribonucleoside-triphosphate reductase (formate): I6J20_01425.
Methanesulfonic acid <=> Sulfite. Methanesulfonic acid + Reduced FMN + Oxygen <=> FMN + Sulfite + H2O + Formaldehyde (R10206, EC 1.14.14.34, 1.14.14.5). Catalysed by FMN reductase: I6J20_03075.
Cob(I)yrinate a,c diamide <=> Adenosyl cobyrinate a,c diamide. Cob(I)yrinate a,c diamide + ATP <=> Adenosyl cobyrinate a,c diamide + Triphosphate (R05220, EC 2.5.1.17). Catalysed by cob(I)alamin adenosyltransferase: I6J20_12470; cob(I)alamin adenosyltransferase: cobO.
1-(5'-Phosphoribosyl)-5-amino-4-imidazolecarboxamide <=> 5-Amino-4-imidazolecarboxyamide. 1-(5'-Phosphoribosyl)-5-amino-4-imidazolecarboxamide + Diphosphate <=> 5-Amino-4-imidazolecarboxyamide + 5-Phospho-alpha-D-ribose 1-diphosphate (R04378, EC 2.4.2.7). Catalysed by adenine phosphoribosyltransferase: I6J20_03035.
Inosine <=> Hypoxanthine. Inosine + H2O <=> Hypoxanthine + D-Ribose (R01770, EC 3.2.2.1). Catalysed by purine nucleosidase: I6J20_11870.
Hypoxanthine <=> Deoxyinosine. Deoxyinosine + Orthophosphate <=> Hypoxanthine + 2-Deoxy-D-ribose 1-phosphate (R02748, EC 2.4.2.1). Catalysed by purine-nucleoside phosphorylase: deoD.
IMP <=> Hypoxanthine. IMP + Diphosphate <=> Hypoxanthine + 5-Phospho-alpha-D-ribose 1-diphosphate (R01132, EC 2.4.2.8). Catalysed by hypoxanthine phosphoribosyltransferase: hpt.
IMP <=> GMP. IMP + Ammonia + NADP+ <=> GMP + NADPH + H+ (R01134, EC 1.7.1.7). Catalysed by GMP reductase: I6J20_02450.
Dimethylallyl diphosphate <=> tRNA containing 6-isopentenyladenosine. Dimethylallyl diphosphate + tRNA adenine <=> Diphosphate + tRNA containing 6-isopentenyladenosine (R01122, EC 2.5.1.75). Catalysed by tRNA dimethylallyltransferase: miaA (I6J20_02650).
3-Methyl-2-oxobutanoic acid <=> L-Valine. L-Valine + Pyruvate <=> 3-Methyl-2-oxobutanoic acid + L-Alanine (R01215, EC 2.6.1.66). Catalysed by alanine-synthesizing transaminase: I6J20_11270.
2-Oxobutanoate <=> Propanoyl-CoA. 2-Oxobutanoate + CoA <=> Propanoyl-CoA + Formate (R06987, EC 2.3.1.54). Catalysed by formate C-acetyltransferase: pflB.
alpha-D-Glucose <=> D-Fructose (R00878, EC 5.3.1.5). Catalysed by xylose isomerase: xylA (I6J20_09385).
D-Fructose <=> D-Fructose 6-phosphate. ATP + D-Fructose <=> ADP + D-Fructose 6-phosphate (R00760, EC 2.7.1.4). Catalysed by fructokinase: I6J20_09345.
D-Fructose 1-phosphate <=> Glycerone phosphate. D-Fructose 1-phosphate <=> Glycerone phosphate + D-Glyceraldehyde (R02568, EC 4.1.2.13). Catalysed by fructose-bisphosphate aldolase, class II: fbaA.
D-Fructose 1-phosphate <=> D-Fructose 1,6-bisphosphate. ATP + D-Fructose 1-phosphate <=> ADP + D-Fructose 1,6-bisphosphate (R13203, EC 2.7.1.56). Catalysed by 1-phosphofructokinase: I6J20_02690.
D-Fructose <=> D-Fructose 1-phosphate. Protein N(pi)-phospho-L-histidine + D-Fructose <=> Protein histidine + D-Fructose 1-phosphate (R03232, EC 2.7.1.202). Catalysed by fructose PTS system EIIBC or EIIC component: I6J20_02685.
alpha-D-Glucose <=> beta-D-Glucose (R01602, EC 5.1.3.3). Catalysed by aldose 1-epimerase: I6J20_04125.
beta-D-Glucose <=> beta-D-Glucose 6-phosphate. ATP + beta-D-Glucose <=> ADP + beta-D-Glucose 6-phosphate (R01600, EC 2.7.1.2). Catalysed by glucokinase: I6J20_00420, I6J20_01660.
beta-D-Glucose <=> beta-D-Glucose 6-phosphate. Polyphosphate + beta-D-Glucose <=> Polyphosphate + beta-D-Glucose 6-phosphate (R02187, EC 2.7.1.63). Catalysed by polyphosphate glucokinase: I6J20_02815.
CTP <=> CMP. CTP + H2O <=> CMP + Diphosphate (R00515, EC 3.6.1.-). Catalysed by nucleoside triphosphate pyrophosphatase: maf (I6J20_06785).
CMP <=> Cytidine. CMP + H2O <=> Cytidine + Orthophosphate (R00511, EC 3.1.3.5). Catalysed by 5'-nucleotidase: I6J20_06795.
CDP <=> CMP. ATP + CMP <=> ADP + CDP (R00512, EC 2.7.4.25). Catalysed by CMP/dCMP kinase: I6J20_04000.
dCTP <=> dUTP. dCTP + H2O <=> dUTP + Ammonia (R02325, EC 3.5.4.13). Catalysed by dCTP deaminase: I6J20_11240.
dUDP <=> dUMP. ATP + dUMP <=> ADP + dUDP (R02098, EC 2.7.4.9). Catalysed by dTMP kinase: I6J20_06645.
dUTP <=> UTP. UTP + Formate <=> dUTP + CO2 + H2O (R11635, EC 1.1.98.6). Catalysed by ribonucleoside-triphosphate reductase (formate): I6J20_01425.
CTP <=> dCTP. CTP + Formate <=> dCTP + CO2 + H2O (R11636, EC 1.1.98.6). Catalysed by ribonucleoside-triphosphate reductase (formate): I6J20_01425.
D-Serine <=> Pyruvate. D-Serine <=> Pyruvate + Ammonia (R00221, EC 4.3.1.18). Catalysed by D-serine dehydratase: I6J20_09655.
L-Serine <=> Dehydroalanine. L-Serine <=> Dehydroalanine + H2O (R00590, EC 4.3.1.17). Catalysed by L-serine dehydratase: I6J20_03070.
L-Serine <=> 5,10-Methylenetetrahydromethanopterin. L-Serine + 5,6,7,8-Tetrahydromethanopterin <=> 5,10-Methylenetetrahydromethanopterin + Glycine + H2O (R09099, EC 2.1.2.1). Catalysed by glycine hydroxymethyltransferase: I6J20_05595.
Chitobiose <=> N-Acetyl-D-glucosamine. Chitobiose + H2O <=> 2 N-Acetyl-D-glucosamine (R00022, EC 3.2.1.52). Catalysed by beta-N-acetylhexosaminidase: I6J20_11130.
Uroporphyrinogen I <=> Coproporphyrinogen I. Uroporphyrinogen I <=> Coproporphyrinogen I + 4 CO2 (R04972, EC 4.1.1.37). Catalysed by uroporphyrinogen decarboxylase: hemE.
Protoporphyrin <=> Magnesium protoporphyrin. ATP + Protoporphyrin + Magnesium cation + H2O <=> ADP + Orthophosphate + Magnesium protoporphyrin + 2 H+ (R03877, EC 6.6.1.1). Catalysed by magnesium chelatase subunit D: I6J20_02275.
Heme <=> Heme O. Heme + H2O + trans,trans-Farnesyl diphosphate <=> Heme O + Diphosphate (R07411, EC 2.5.1.141). Catalysed by heme o synthase: I6J20_03365.
Heme O <=> Heme A. Heme O + H2O + 2 Acceptor <=> Heme A + 2 Reduced acceptor (R07412, EC 1.17.99.9). Catalysed by heme a synthase: I6J20_03380.
Hydroxyproline <=> L-1-Pyrroline-3-hydroxy-5-carboxylate. Hydroxyproline + NAD+ <=> L-1-Pyrroline-3-hydroxy-5-carboxylate + NADH + H+ (R03291, EC 1.5.1.2). Catalysed by pyrroline-5-carboxylate reductase: proC.
Hydroxyproline <=> L-1-Pyrroline-3-hydroxy-5-carboxylate. Hydroxyproline + NADP+ <=> L-1-Pyrroline-3-hydroxy-5-carboxylate + NADPH + H+ (R03293, EC 1.5.1.2). Catalysed by pyrroline-5-carboxylate reductase: proC.
alpha-D-Ribose 1-phosphate <=> D-Ribose 5-phosphate (R01057, EC 5.4.2.2). Catalysed by phosphoglucomutase: I6J20_00105.
UMP <=> UTP. UTP + H2O <=> UMP + Diphosphate (R00662, EC 3.6.1.-). Catalysed by nucleoside triphosphate pyrophosphatase: maf.

This pathway is Metabolic pathways - Corynebacterium glucuronolyticum.
KEGG pathway cglu01100
